Inorganic Ion Transport and Metabolism in an organism or community that the file does not name
Subsystem of SRR9206456.asm1 (Gibbons-Lab/2021_microbiome_course_data), a genome-scale metabolic model of an organism or community that the file does not name. It holds 51 reactions and 35 genes.
The model file names no subsystems; reactions are grouped by the subsystem or pathway that their identifiers have in BiGG, VMH, KEGG or MetaCyc, so a group may be only a fragment of its pathway.

1. Calcium / sodium antiporter (1:1) (CAt6pp)
   Calcium [cytosol] + Sodium [periplasm] <=> Calcium [periplasm] + Sodium [cytosol]
   Genes: k141_55_46
   Rhea 29255, 29256; MetaNetX MNXR96460

2. Iron (II) transport via ABC system (periplasm) (FE2abcpp)
   ATP [cytosol] + Fe2+ [periplasm] + H2O [cytosol] => ADP [cytosol] + Fe2+ [cytosol] + H+ [cytosol] + Phosphate [cytosol]
   Genes: k141_60_44 or (k141_61_20 and k141_84_143)
   MetaNetX MNXR99504

3. Ferroxidase (FEROc), EC 1.16.3.1
   4 Fe2+ + 4 H+ + O2 => 4 Iron (Fe3+) + 2 H2O  (cytosol)
   Genes: k141_49_193
   Rhea 11148, 11149; KEGG R00078; MetaNetX MNXR99561

4. Iron (II) transport in via proton symport (periplasm) (FE2t2pp)
   Fe2+ [periplasm] + H+ [periplasm] => Fe2+ [cytosol] + H+ [cytosol]
   Genes: k141_91_2
   Rhea 29579, 29580; MetaNetX MNXR99501

5. Iron (+2) transport in via permease (no H+) (FE2tpp)
   Fe2+ [periplasm] => Fe2+ [cytosol]
   Genes: k141_55_45
   Rhea 28486, 28487; MetaNetX MNXR99505

6. Iron transport from ferric-dicitrate via ABC system (periplasm) (FE3DCITabcpp)
   ATP [cytosol] + Fe(III)dicitrate [periplasm] + H2O [cytosol] => ADP [cytosol] + 2 Citrate [cytosol] + Iron (Fe3+) [cytosol] + H+ [cytosol] + Phosphate [cytosol]
   Genes: k141_69_121 or (k141_61_19 and k141_61_20)
   MetaNetX MNXR99508

7. Fe-enterobactin transport via ABC system (periplasm) (FEENTERabcpp), EC 3.6.3.34
   ATP [cytosol] + Fe-enterobactin [periplasm] + H2O [cytosol] => ADP [cytosol] + Fe-enterobactin [cytosol] + H+ [cytosol] + Phosphate [cytosol]
   Genes: k141_61_19 and k141_61_20
   MetaNetX MNXR99546

8. Fe-enterobactin reduction (Fe(III)-unloading) (FEENTERR2)
   2 Fe-enterobactin + Reduced FMN => 2 Enterochelin + 2 Fe2+ + FMN C17H19N4O9P + 2 H+  (cytosol)
   MetaNetX MNXR99544

9. Enterochelin transport (secretion periplasm) (FEENTERtex)
   Enterochelin [periplasm] + H+ [periplasm] => Enterochelin [extracellular space] + H+ [cytosol]
   MetaNetX MNXR99548

10. Ferroxidase (FEROpp), EC 1.16.3.1
   4 Fe2+ + 4 H+ + O2 => 4 Iron (Fe3+) + 2 H2O  (periplasm)
   Rhea 11148, 11149; KEGG R00078; MetaNetX MNXR99561

11. Iron (III) transport via ABC system (periplasm to cytoplasm) (FE3abcpp), EC 3.6.3.30
   ATP [cytosol] + Iron (Fe3+) [periplasm] + H2O [cytosol] => ADP [cytosol] + Iron (Fe3+) [cytosol] + H+ [cytosol] + Phosphate [cytosol]
   Genes: k141_84_46 or (k141_69_121 and k141_84_46)
   Rhea 12332, 12333; MetaNetX MNXR99525

12. Mercury (Hg+2) ABC transporter (periplasm) (HG2abcpp)
   ATP [cytosol] + H2O [cytosol] + Mercury charged 2 [cytosol] => ADP [cytosol] + H+ [cytosol] + Mercury charged 2 [periplasm] + Phosphate [cytosol]
   Genes: k141_49_114 or k141_49_219
   MetaNetX MNXR100623

13. Magnesium (+2) transport in via diffusion (MG2tpp)
   Magnesium [periplasm] => Magnesium [cytosol]
   Genes: k141_52_105
   Rhea 29827, 29828; MetaNetX MNXR101507

14. Magnesium (Mg+2) ABC transporter (ubtake, periplasm) (MG2uabcpp), EC 3.6.3.2
   ATP [cytosol] + H2O [cytosol] + Magnesium [periplasm] => ADP [cytosol] + H+ [cytosol] + Magnesium [cytosol] + Phosphate [cytosol]
   Genes: k141_39_3 or k141_3_77
   Rhea 10260, 10261; MetaNetX MNXR101505

15. Nitrious oxide transport (diffusion) (N2Otpp)
   Nitrous oxide [periplasm] <=> Nitrous oxide [cytosol]
   Genes: none (spontaneous)
   MetaNetX MNXR101797

16. Sodium proton antiporter (H:NA is 2) (periplasm) (NAt3_2pp)
   2 H+ [periplasm] + Sodium [cytosol] => 2 H+ [cytosol] + Sodium [periplasm]
   Genes: k141_3_43
   Rhea 29251, 29252; MetaNetX MNXR101915

17. Sodium transport out via proton antiport (cytoplasm to periplasm) (NAt3pp)
   H+ [periplasm] + Sodium [cytosol] => H+ [cytosol] + Sodium [periplasm]
   Genes: k141_3_6 or k141_91_50
   Rhea 29419, 29420; MetaNetX MNXR101803

18. Ammonia reversible transport (periplasm) (NH4tpp)
   Ammonium [periplasm] <=> Ammonium [cytosol]
   Genes: none (spontaneous)
   Rhea 28747, 28748; MetaNetX MNXR101950

19. O2 transport via diffusion (periplasm) (O2tpp)
   O2 [periplasm] <=> O2 [cytosol]
   Genes: none (spontaneous)
   MetaNetX MNXR102090

20. Phosphate reversible transport via symport (periplasm) (PIt2rpp)
   H+ [periplasm] + Phosphate [periplasm] => H+ [cytosol] + Phosphate [cytosol]
   Rhea 29939, 29940; MetaNetX MNXR102872

21. Salmochelin S4 Fe III transport via ABC system periplasm (SALCHS4FEabcpp)
   ATP [cytosol] + H2O [cytosol] + Salmochelin-S4-Fe-III [periplasm] => ADP [cytosol] + H+ [cytosol] + Phosphate [cytosol] + Salmochelin-S4-Fe-III [cytosol]
   Genes: k141_61_19 and k141_61_20
   MetaNetX MNXR104256

22. Salmochelin S4 Fe III reduction Fe III unloading (SALCHS4FER1)
   FADH2 + 2 Salmochelin-S4-Fe-III => FAD + 2 Fe2+ + 4 H+ + 2 Salmochelin-S4  (cytosol)
   MetaNetX MNXR104253

23. Salmochelin S4 transport secretion periplasm (SALCHS4tex)
   H+ [periplasm] + Salmochelin-S4 [periplasm] => H+ [cytosol] + Salmochelin-S4 [extracellular space]
   MetaNetX MNXR104261

24. Sulfate transport in via proton symport (periplasm to cytoplasm) (SO4t2pp)
   H+ [periplasm] + Sulfate [periplasm] => H+ [cytosol] + Sulfate [cytosol]
   Genes: k141_91_37
   Rhea 28574, 28575; MetaNetX MNXR104466

25. Sulfate transport via ABC system (periplasm) (SULabcpp), EC 3.6.3.25
   ATP [cytosol] + H2O [cytosol] + Sulfate [periplasm] => ADP [cytosol] + H+ [cytosol] + Phosphate [cytosol] + Sulfate [cytosol]
   Genes: k141_45_40 or k141_64_28
   Rhea 10192, 10193; MetaNetX MNXR104655

26. Thiosulfate transport via ABC system (periplasm) (TSULabcpp), EC 3.6.3.25
   ATP [cytosol] + H2O [cytosol] + Thiosulfate [periplasm] => ADP [cytosol] + H+ [cytosol] + Phosphate [cytosol] + Thiosulfate [cytosol]
   Genes: k141_45_40 or k141_64_28
   Rhea 29871, 29872; MetaNetX MNXR104964

27. Cadmium (Cd+2) ABC transporter (periplasm) (CD2abcpp), EC 3.6.3.3, 3.6.3.46
   ATP [cytosol] + Cadmium [cytosol] + H2O [cytosol] => ADP [cytosol] + Cadmium [periplasm] + H+ [cytosol] + Phosphate [cytosol]
   Genes: k141_49_114 or k141_49_219
   Rhea 12132, 12133; MetaNetX MNXR96495

28. Cadmium (+2) transport in via permease (no H+) (CD2tpp)
   Cadmium [periplasm] => Cadmium [cytosol]
   Genes: k141_55_45
   Rhea 28707, 28708; MetaNetX MNXR96499

29. Cadmium (Cd+2) transport out via proton antiport (periplasm) (CD2t3pp)
   Cadmium [cytosol] + H+ [periplasm] => Cadmium [periplasm] + H+ [cytosol]
   Genes: k141_49_278
   Rhea 28739, 28740; MetaNetX MNXR96497

30. Chloride transport out via proton antiport (2:1) (periplasm) (CLt3_2pp)
   2 Chloride [cytosol] + H+ [periplasm] => 2 Chloride [periplasm] + H+ [cytosol]
   Genes: k141_40_1
   Rhea 29567, 29568; MetaNetX MNXR96796

31. Chloride ion transport in via diffusion (periplasm) (CLtipp)
   Chloride [periplasm] => Chloride [cytosol]
   Genes: k141_40_1

32. Cobalt (Co+2) ABC transporter (periplasm) (COBALT2abcpp)
   ATP [cytosol] + Co2+ [cytosol] + H2O [cytosol] => ADP [cytosol] + Co2+ [periplasm] + H+ [cytosol] + Phosphate [cytosol]
   Genes: k141_40_70 or k141_49_114 or k141_49_219
   Rhea 32779, 32780; MetaNetX MNXR96819

33. Cobalt transport in via permease (no H+) (COBALT2tpp)
   Co2+ [periplasm] => Co2+ [cytosol]
   Genes: k141_52_105 or k141_55_45
   Rhea 28578, 28579; MetaNetX MNXR96821

34. Cobalt (Co+2) transport out via proton antiport (periplasm) (COBALT2t3pp)
   Co2+ [cytosol] + H+ [periplasm] => Co2+ [periplasm] + H+ [cytosol]
   Genes: k141_49_278
   MetaNetX MNXR96820

35. Cobalt II transport via ABC system periplasm I (Cobalt2abcppI)
   ATP [cytosol] + Co2+ [periplasm] + H2O [cytosol] => ADP [cytosol] + Co2+ [cytosol] + H+ [cytosol] + Phosphate [cytosol]
   Genes: k141_40_70 or k141_49_224
   Rhea 32779, 32780; MetaNetX MNXR96862

36. Copper (Cu+2) ABC transporter (periplasm) (CU2abcpp), EC 3.6.3.4
   ATP [cytosol] + Copper [cytosol] + H2O [cytosol] => ADP [cytosol] + Copper [periplasm] + H+ [cytosol] + Phosphate [cytosol]
   Genes: k141_49_114 or k141_49_219
   Rhea 10376, 10377; MetaNetX MNXR96950

37. Copper transport in via permease (no H+) (CU2tpp)
   Copper [periplasm] => Copper [cytosol]
   Genes: k141_55_45
   Rhea 28703, 28704; MetaNetX MNXR96951

38. Potassium ABC transporter (periplasm) (Kabcpp), EC 3.6.3.10, 3.6.3.12
   ATP [cytosol] + H2O [cytosol] + Potassium [periplasm] => ADP [cytosol] + H+ [cytosol] + Potassium [cytosol] + Phosphate [cytosol]
   Genes: (k141_49_114 and k141_49_115) or (k141_49_111 and k141_49_114 and k141_49_115) or (k141_49_113 and k141_49_114 and k141_49_115)
   Rhea 16777, 16778; MetaNetX MNXR100657

39. Potassium transport out via proton antiport (periplasm) (Kt3pp)
   H+ [periplasm] + Potassium [cytosol] => H+ [cytosol] + Potassium [periplasm]
   Genes: k141_1_12 or k141_54_14
   Rhea 29467, 29468; MetaNetX MNXR100939

40. Potassium transport in via proton symport (periplasm) (Kt2pp)
   H+ [periplasm] + Potassium [periplasm] => H+ [cytosol] + Potassium [cytosol]
   Genes: k141_39_53 or k141_84_138 or (k141_39_53 and k141_84_138)
   Rhea 28490, 28491; MetaNetX MNXR100951

41. Manganese (Mn+2) transport out via proton antiport (periplasm) (MN2t3pp)
   H+ [periplasm] + Manganese [cytosol] => H+ [cytosol] + Manganese [periplasm]
   Genes: k141_49_278
   MetaNetX MNXR101669

42. Manganese transport in via permease (no H+) (MN2tpp)
   Manganese [periplasm] => Manganese [cytosol]
   Genes: k141_55_45
   Rhea 28699, 28700; MetaNetX MNXR101670

43. Manganese Mn2 transport via ABC system periplasm (MNabc_1), EC 3.6.3.35
   ATP [cytosol] + H2O [cytosol] + Manganese [periplasm] => ADP [cytosol] + H+ [cytosol] + Manganese [cytosol] + Phosphate [cytosol]
   Genes: k141_19_27 or k141_35_35 or (k141_35_35 and k141_84_143) or (k141_61_20 and k141_84_143)
   Rhea 17365, 17366; MetaNetX MNXR101680

44. Nickle (Ni+2) ABC transporter (periplasm) (NI2abcpp), EC 3.6.3.24
   ATP [cytosol] + H2O [cytosol] + Nickel [cytosol] => ADP [cytosol] + H+ [cytosol] + Nickel [periplasm] + Phosphate [cytosol]
   Genes: k141_49_114 or k141_49_219
   Rhea 15557, 15558; MetaNetX MNXR101955

45. Nickel (+2) transport in via permease (no H+) (NI2tpp)
   Nickel [periplasm] => Nickel [cytosol]
   Genes: k141_52_105
   Rhea 29831, 29832; MetaNetX MNXR101958

46. Nickle (Ni+2) transport out via proton antiport (periplasm) (NI2t3pp)
   H+ [periplasm] + Nickel [cytosol] => H+ [cytosol] + Nickel [periplasm]
   Genes: k141_49_278
   MetaNetX MNXR101956

47. Nickel transport via ABC system (uptake, periplasm) (NI2uabcpp), EC 3.6.3.24
   ATP [cytosol] + H2O [cytosol] + Nickel [periplasm] => ADP [cytosol] + H+ [cytosol] + Nickel [cytosol] + Phosphate [cytosol]
   Genes: k141_40_70 or k141_82_2
   Rhea 15557, 15558; MetaNetX MNXR101959

48. Zinc (Zn+2) ABC transporter, efflux (periplasm) (ZN2abcpp), EC 3.6.3.5
   ATP [cytosol] + H2O [cytosol] + Zinc [cytosol] => ADP [cytosol] + H+ [cytosol] + Phosphate [cytosol] + Zinc [periplasm]
   Genes: k141_49_114 or k141_49_219
   Rhea 20621, 20622; MetaNetX MNXR105277

49. Zinc transport in via permease (no H+) (ZN2tpp)
   Zinc [periplasm] => Zinc [cytosol]
   Genes: k141_55_45
   Rhea 29351, 29352; MetaNetX MNXR105280

50. Zinc (Zn+2) transport out via proton antiport (periplasm) (ZN2t3pp)
   H+ [periplasm] + Zinc [cytosol] => H+ [cytosol] + Zinc [periplasm]
   Genes: k141_49_278
   Rhea 28839, 28840; MetaNetX MNXR105278

51. Zinc (Zn+2) transport via ABC system (periplasm) (ZNabcpp), EC 3.6.3.5
   ATP [cytosol] + H2O [cytosol] + Zinc [periplasm] => ADP [cytosol] + H+ [cytosol] + Phosphate [cytosol] + Zinc [cytosol]
   Genes: k141_19_27 or k141_35_35 or (k141_35_35 and k141_84_143)
   Rhea 29795, 29796; MetaNetX MNXR105281

Genes: k141_55_46, k141_49_114, k141_49_219, k141_49_278, k141_55_45, k141_40_1, k141_40_70, k141_52_105, k141_49_224, k141_60_44, k141_61_20, k141_84_143, k141_91_2, k141_69_121, k141_61_19, k141_84_46, k141_49_193, k141_49_115, k141_49_111, k141_49_113, k141_39_53, k141_84_138, k141_1_12, k141_54_14, k141_39_3, k141_3_77, k141_19_27, k141_35_35, k141_3_43, k141_3_6, k141_91_50, k141_82_2, k141_91_37, k141_45_40, k141_64_28